Pathway: Polyketide sugar unit biosynthesis - Capnocytophaga sp. H2931
KEGG pathway capq00523
Organism: Capnocytophaga sp. H2931 (Prokaryotes > Bacteria > Bacteroidota > Capnocytophaga)
Derived from the reference map by orthology, which does not show that the pathway is active here.
Class: Metabolism > Metabolism of terpenoids and polyketides

## dTDP-L-Rha biosynthesis, Glc-1P => dTDP-L-Rha (module M00793, complete in this genome)
(1) D-Glucose 1-phosphate => dTDP-glucose. dTTP + D-Glucose 1-phosphate <=> Diphosphate + dTDP-glucose (R02328, EC 2.7.7.24). Catalysed by glucose-1-phosphate thymidylyltransferase: rfbA (CGC52_03700).
(2) dTDP-glucose => dTDP-4-oxo-6-deoxy-D-glucose. dTDP-glucose <=> dTDP-4-oxo-6-deoxy-D-glucose + H2O (R06513, EC 4.2.1.46). Catalysed by dTDP-glucose 4,6-dehydratase: rfbB (CGC52_03725), CGC52_05990.
(3) dTDP-4-oxo-6-deoxy-D-glucose <=> dTDP-4-dehydro-beta-L-rhamnose (R06514, EC 5.1.3.13). Catalysed by dTDP-4-dehydrorhamnose 3,5-epimerase: rfbC (CGC52_03710).
(4) dTDP-4-dehydro-beta-L-rhamnose => dTDP-L-rhamnose. dTDP-L-rhamnose + NADP+ <=> dTDP-4-dehydro-beta-L-rhamnose + NADPH + H+ (R02777, EC 1.1.1.133). Catalysed by dTDP-4-dehydrorhamnose reductase: rfbD (CGC52_03715).

## Modules complete in this genome
dTDP-L-Rha biosynthesis, Glc-1P => dTDP-L-Rha (M00793)
